AGORA2 Staphylococcus aureus M1224: Pentose and glucuronate interconversions
Organism: Staphylococcus aureus M1224
3 reactions and 3 genes.

1. L-arabinitol:NADP oxidoreductase, EC 1.1.1.21
   L-arabinitol + NADP+ <=> L-arabinose + H+ + NADPH  (cytosol)
   Genes: WWC_RS12540 or WWC_RS07355

2. L-ribulose-5-phosphate 3-epimerase, EC 5.1.3.22, 5.-.-.-
   L-Ribulose 5-phosphate <=> L-Xylulose 5-phosphate  (cytosol)
   Genes: 1169269.3.1109_38.peg

3. UDPglucoseNAD+ oxidoreductase, EC 1.1.1.22
   H2O + 2 NAD+ + UDPglucose <=> 3 H+ + 2 NADH + UDP-D-glucuronate  (cytosol)